SRR9275428.asm1 (Gibbons-Lab/2021_microbiome_course_data): Cofactor and Prosthetic Group Biosynthesis
Organism: an organism or community that the file does not name
105 reactions and 71 genes.
The model file names no subsystems; reactions are grouped by the subsystem or pathway that their identifiers have in BiGG, VMH, KEGG or MetaCyc, so a group may be only a fragment of its pathway.

reaction | equation | compartment | EC | gene rule | PMID
4-amino-4-deoxychorismate synthase | Chorismate + L-Glutamine -> 4-amino-4-deoxychorismate + L-Glutamate | cytosol | 2.6.1.85 | k141_1_37 or k141_23_53 or (k141_1_37 and k141_23_53) | -
4-aminobenzoate synthase | 4-amino-4-deoxychorismate -> 4-Aminobenzoate + H+ + Pyruvate | cytosol | 4.1.3.38 | k141_1_37 | -
Dihydropteroate synthase | 4-Aminobenzoate + 6-hydroxymethyl-dihydropterin pyrophosphate -> Dihydropteroate + Diphosphate | cytosol | 2.5.1.15 | k141_49_37 | -
Dihydrofolate synthase | ATP + Dihydropteroate + L-Glutamate -> ADP + 7,8-Dihydrofolate + H+ + Phosphate | cytosol | 6.3.2.12, 6.3.2.17 | k141_32_97 | -
Dihydrofolate reductase | 7,8-Dihydrofolate + H+ + NADPH <-> NADP+ + 5,6,7,8-Tetrahydrofolate | cytosol | 1.5.1.3 | k141_49_17 or k141_49_19 or k141_49_37 | -
1-deoxy-D-xylulose 5-phosphate synthase | Glyceraldehyde 3-phosphate + H+ + Pyruvate -> CO2 + 1-deoxy-D-xylulose 5-phosphate | cytosol | 2.2.1.7 | k141_36_173 | -
1-deoxy-D-xylulose reductoisomerase | 1-deoxy-D-xylulose 5-phosphate + H+ + NADPH -> 2-C-methyl-D-erythritol 4-phosphate + NADP+ | cytosol | 1.1.1.267 | k141_13_32 | -
2-C-methyl-D-erythritol 4-phosphate cytidylyltransferase | 2-C-methyl-D-erythritol 4-phosphate + CTP + H+ -> 4-(cytidine 5'-diphospho)-2-C-methyl-D-erythritol + Diphosphate | cytosol | 2.7.7.60 | k141_19_167 | -
4-(cytidine 5'-diphospho)-2-C-methyl-D-erythritol kinase | 4-(cytidine 5'-diphospho)-2-C-methyl-D-erythritol + ATP -> 2-phospho-4-(cytidine 5'-diphospho)-2-C-methyl-D-erythritol + ADP + H+ | cytosol | 2.7.1.148 | k141_1_107 | -
2-C-methyl-D-erythritol 2,4-cyclodiphosphate synthase | 2-phospho-4-(cytidine 5'-diphospho)-2-C-methyl-D-erythritol -> 2-C-methyl-D-erythritol 2,4-cyclodiphosphate + CMP | cytosol | 4.6.1.12 | k141_36_41 | -
2C-methyl-D-erythritol 2,4 cyclodiphosphate dehydratase | 2-C-methyl-D-erythritol 2,4-cyclodiphosphate + NADH -> 1-hydroxy-2-methyl-2-(E)-butenyl 4-diphosphate + H2O + NAD+ | cytosol | - | k141_13_31 | -
1-hydroxy-2-methyl-2-(E)-butenyl 4-diphosphate reductase (dmpp) | 1-hydroxy-2-methyl-2-(E)-butenyl 4-diphosphate + H+ + NADH -> Dimethylallyl diphosphate + H2O + NAD+ | cytosol | 1.17.1.2 | k141_32_89 or k141_36_35 | -
Dimethylallyltranstransferase | Dimethylallyl diphosphate + Isopentenyl diphosphate -> Geranyl diphosphate + Diphosphate | cytosol | 2.5.1.1 | k141_32_15 | -
Geranyltranstransferase | Geranyl diphosphate + Isopentenyl diphosphate -> Farnesyl diphosphate + Diphosphate | cytosol | 2.5.1.10 | k141_13_28 or k141_32_15 | -
Octaprenyl pyrophosphate synthase | Farnesyl diphosphate + 5 Isopentenyl diphosphate -> All-trans-Octaprenyl diphosphate + 5 Diphosphate | cytosol | 2.5.1.90 | k141_32_15 | -
1,4-dihydroxy-2-naphthoate octaprenyltransferase | 1,4-Dihydroxy-2-naphthoate + All-trans-Octaprenyl diphosphate -> 2-Demethylmenaquinone 8 + CO2 + H+ + Diphosphate | cytosol | - | k141_49_6 | -
S-adenosylmethione:2-demethylmenaquinone methyltransferase | 2-Demethylmenaquinone 8 + S-Adenosyl-L-methionine -> S-Adenosyl-L-homocysteine + H+ + Menaquinone 8 | cytosol | - | - | -
L-aspartate oxidase | L-Aspartate + Menaquinone 8 -> H+ + Iminoaspartate + Menaquinol 8 | cytosol | - | k141_32_66 | -
Quinolinate synthase | Dihydroxyacetone phosphate + Iminoaspartate -> 2 H2O + Phosphate + Quinolinate | cytosol | 2.5.1.72 | k141_32_67 | -
Nicotinate-nucleotide diphosphorylase (carboxylating) | 2 H+ + 5-Phospho-alpha-D-ribose 1-diphosphate + Quinolinate -> CO2 + Nicotinate D-ribonucleotide + Diphosphate | cytosol | 2.4.2.19 | k141_32_65 | -
1,4-dihydroxy-2-naphthoate octaprenyltransferase | 1,4-Dihydroxy-2-naphthoate + H+ + All-trans-Octaprenyl diphosphate -> 2-Demethylmenaquinol 8 + CO2 + Diphosphate | cytosol | 2.5.1.74 | k141_49_6 | -
Hydroxybenzoate octaprenyltransferase | 4-Hydroxybenzoate + All-trans-Octaprenyl diphosphate -> 3-Octaprenyl-4-hydroxybenzoate + Diphosphate | cytosol | 2.5.1.39 | - | -
Octaprenyl-hydroxybenzoate decarboxylase | 3-Octaprenyl-4-hydroxybenzoate + H+ -> 2-Octaprenylphenol + CO2 | cytosol | 4.1.1.98 | - | -
2-Octaprenylphenol hydroxylase | 2-Octaprenylphenol + 0.5 O2 -> 2-Octaprenyl-6-hydroxyphenol | cytosol | - | k141_37_32 | -
Undecaprenyl diphosphate synthase | Farnesyl diphosphate + 8 Isopentenyl diphosphate + H+ -> 8 Diphosphate + Undecaprenyl diphosphate | cytosol | 2.5.1.31 | k141_13_28 | -
1-hydroxy-2-methyl-2-(E)-butenyl 4-diphosphate reductase (ipdp) | 1-hydroxy-2-methyl-2-(E)-butenyl 4-diphosphate + H+ + NADH -> H2O + Isopentenyl diphosphate + NAD+ | cytosol | 1.17.1.2 | k141_32_89 or k141_36_35 | -
Thiazole phosphate synthesis | ATP + L-Cysteine + 1-deoxy-D-xylulose 5-phosphate + L-Tyrosine -> 4-Hydroxy-benzyl alcohol + 4-Methyl-5-(2-phosphoethyl)-thiazole + L-Alanine + AMP + CO2 + H2O + H+ + Diphosphate | cytosol | - | k141_32_64 or k141_36_96 or k141_36_97 or (k141_32_64 and k141_36_96) or (k141_32_64 and k141_36_97) or (k141_36_96 and k141_36_97) or (k141_32_64 and k141_36_96 and k141_36_97) | -
Thiamine-phosphate diphosphorylase | 2-Methyl-4-amino-5-hydroxymethylpyrimidine diphosphate + 4-Methyl-5-(2-phosphoethyl)-thiazole + H+ -> Diphosphate + Thiamin monophosphate | cytosol | 2.5.1.3 | k141_13_14 or k141_13_16 | -
Thiamine-phosphate kinase | ATP + Thiamin monophosphate -> ADP + Thiamine diphosphate | cytosol | 2.7.4.16 | - | -
Thiamin pyrophosphatase | H2O + Thiamine diphosphate -> H+ + Phosphate + Thiamin monophosphate | cytosol | 3.6.1.-, 3.6.1.15 | k141_24_32 | -
Alanine transaminase | L-Alanine + Pyridoxal 5'-phosphate -> Pyridoxamine 5'-phosphate + Pyruvate | cytosol | - | k141_36_75 | -
Hypothetical enyme | H2O + Pyridoxamine 5'-phosphate -> Phosphate + Pyridoxamine | cytosol | 3.1.3.74 | - | -
Pyridoxamine kinase | ATP + Pyridoxamine -> ADP + H+ + Pyridoxamine 5'-phosphate | cytosol | 2.7.1.35 | k141_46_31 | -
Glutamyl-tRNA synthetase | ATP + L-Glutamate + TRNA (Glu) -> AMP + L-Glutamyl-tRNA(Glu) + Diphosphate | cytosol | 6.1.1.17, 6.1.1.24 | k141_20_4 | -
Glutamyl-tRNA reductase | L-Glutamyl-tRNA(Glu) + H+ + NADPH -> L-Glutamate 1-semialdehyde + NADP+ + TRNA (Glu) | cytosol | 1.2.1.70 | - | -
Glutamate-1-semialdehyde aminotransferase | L-Glutamate 1-semialdehyde <-> 5-Amino-4-oxopentanoate | cytosol | 5.4.3.8 | k141_1_75 | -
Porphobilinogen synthase | 2 5-Amino-4-oxopentanoate -> 2 H2O + H+ + Porphobilinogen | cytosol | 4.2.1.24 | - | -
Hydroxymethylbilane synthase | H2O + 4 Porphobilinogen -> Hydroxymethylbilane + 4 Ammonium | cytosol | 2.5.1.61, 4.3.1.8 | - | -
Uroporphyrinogen-III synthase | Hydroxymethylbilane -> H2O + Uroporphyrinogen III | cytosol | 4.2.1.75 | - | -
Uroporphyrinogen decarboxylase (uroporphyrinogen III) | 4 H+ + Uroporphyrinogen III -> 4 CO2 + Coproporphyrinogen III | cytosol | 4.1.1.37 | - | -
Coproporphyrinogen oxidase (O2 required) | Coproporphyrinogen III + 2 H+ + O2 -> 2 CO2 + 2 H2O + Protoporphyrinogen IX | cytosol | 1.3.3.3 | k141_60_88 | -
Protoporphyrinogen oxidase (aerobic) | 1.5 O2 + Protoporphyrinogen IX -> 3 H2O + Protoporphyrin | cytosol | 1.3.3.4 | - | -
Ferrochelatase | Fe2+ + Protoporphyrin -> 2 H+ + Protoheme | cytosol | 4.99.1.1 | - | -
Oxygen Independent coproporphyrinogen-III oxidase | 2 S-Adenosyl-L-methionine + Coproporphyrinogen III -> 2 CO2 + 2 5'-Deoxyadenosine + 2 L-Methionine + Protoporphyrinogen IX | cytosol | 1.3.98.3, 1.3.99.22 | k141_60_88 | -
5'-deoxyadenosine nuclosidase | 5'-Deoxyadenosine + H2O -> 5'-deoxyribose + Adenine | cytosol | - | k141_19_173 | -
Pyridoxal 5-phosphate synthase | Glyceraldehyde 3-phosphate + L-Glutamine + D-Ribulose 5-phosphate <-> L-Glutamate + 3 H2O + H+ + Phosphate + Pyridoxal 5'-phosphate | cytosol | 4.3.3.6 | k141_36_186 or (k141_36_185 and k141_36_186) | -
D-alanine transaminase | D-Alanine + Pyridoxal 5'-phosphate -> Pyridoxamine 5'-phosphate + Pyruvate | cytosol | - | k141_36_75 | -
Pyridoxal 5-phosphate phosphatase | H2O + Pyridoxal 5'-phosphate -> Phosphate + Pyridoxal | cytosol | 3.1.3.74 | k141_4_22 | -
4-amino-2-methyl-5-phosphomethylpyrimidine synthetase | 5-amino-1-(5-phospho-D-ribosyl)imidazole + H2O + NAD+ -> 4-Amino-2-methyl-5-phosphomethylpyrimidine + 2 Formate + 3 H+ + NADH | cytosol | - | k141_13_14 | -
Phosphomethylpyrimidine kinase | 4-Amino-2-methyl-5-phosphomethylpyrimidine + ATP -> 2-Methyl-4-amino-5-hydroxymethylpyrimidine diphosphate + ADP | cytosol | 2.7.4.7 | k141_13_16 or k141_46_31 | -
5-amino-6-(5-phosphoribosylamino)uracil reductase | 5-Amino-6-(5'-phosphoribosylamino)uracil + H+ + NADPH -> 5-Amino-6-(5'-phosphoribitylamino)uracil + NADP+ | cytosol | 1.1.1.193 | k141_9_19 | -
Pyrimidine phosphatase | 5-Amino-6-(5'-phosphoribitylamino)uracil + H2O -> 4-(1-D-Ribitylamino)-5-aminouracil + Phosphate | cytosol | 3.1.3.-, 3.1.3.104 | - | -
L-aspartate oxidase | L-Aspartate + Ubiquinone-8 -> H+ + Iminoaspartate + Ubiquinol-8 | cytosol | - | k141_32_66 | -
L-aspartate oxidase | L-Aspartate + Fumarate -> H+ + Iminoaspartate + Succinate | cytosol | 1.5.99 | k141_32_66 | -
L-aspartate oxidase | L-Aspartate + O2 -> Hydrogen peroxide + H+ + Iminoaspartate | cytosol | 1.4.3.16 | k141_32_66 | -
3,4-Dihydroxy-2-butanone-4-phosphate synthase | D-Ribulose 5-phosphate -> 3,4-dihydroxy-2-butanone 4-phosphate + Formate | cytosol | 4.1.99.12 | - | -
1-Deoxy-D-xylulose kinase | ATP + 1-deoxy-D-xylulose -> ADP + 1-deoxy-D-xylulose 5-phosphate + H+ | cytosol | 2.7.1 | k141_49_62 | -
Erythrose 4-phosphate dehydrogenase | D-Erythrose 4-phosphate + H2O + NAD+ <-> 4-Phospho-D-erythronate + 2 H+ + NADH | cytosol | 1.2.1.72 | k141_32_87 | -
Erythronate 4-phosphate (4per) dehydrogenase | 4-Phospho-D-erythronate + NAD+ <-> H+ + NADH + 2-Oxo-3-hydroxy-4-phosphobutanoate | cytosol | 1.1.1.290 | k141_32_139 | -
R01195 | Reduced ferredoxin + H+ + NADP+ -> Oxidized ferredoxin + NADPH | cytosol | - | k141_20_78 | -
GDP diphosphokinase | ATP + GDP -> AMP + H+ + Guanosine 3',5'-bis(diphosphate) | cytosol | 2.7.6.5 | k141_32_2 or k141_32_36 | -
Guanosine-3',5'-bis(diphosphate) 3'-diphosphatase | H2O + Guanosine 3',5'-bis(diphosphate) -> GDP + Diphosphate | cytosol | 3.1.7.2 | k141_32_2 or k141_32_36 | -
Glutathione oxidoreductase | Oxidized glutathione + H+ + NADPH <-> 2 Reduced glutathione + NADP+ | cytosol | 1.8.1.7 | - | -
Glutathione hydralase (periplasmic) | Reduced glutathione + H2O -> Cys Gly + L-Glutamate | periplasm | 3.4.19.13 | - | -
GTP cyclohydrolase I | GTP + H2O -> 2-Amino-4-hydroxy-6-(erythro-1,2,3-trihydroxypropyl)dihydropteridine triphosphate + Formate + H+ | cytosol | 3.5.4.16 | k141_49_36 | -
Dihydroneopterin triphosphate pyrophosphatase | 2-Amino-4-hydroxy-6-(erythro-1,2,3-trihydroxypropyl)dihydropteridine triphosphate + H2O -> Dihydroneopterin monophosphate + H+ + Diphosphate | cytosol | 3.6.1.67 | k141_19_12 or k141_1_129 or k141_1_16 or k141_36_196 | -
Dihydroneopterin monophosphate dephosphorylase | Dihydroneopterin monophosphate + H2O -> Dihydroneopterin + Phosphate | cytosol | 3.6.1.- | k141_19_12 or k141_1_129 or k141_36_196 | -
Dihydroneopterin aldolase reversible | Dihydroneopterin <-> 6-hydroxymethyl dihydropterin + Glycolaldehyde | cytosol | 4.1.2.25 | k141_49_38 | -
6-hydroxymethyl-dihydropterin pyrophosphokinase | 6-hydroxymethyl dihydropterin + ATP -> 6-hydroxymethyl-dihydropterin pyrophosphate + AMP + H+ | cytosol | 2.7.6.3 | k141_49_37 | -
GTP diphosphokinase | ATP + GTP -> AMP + Guanosine 3'-diphosphate 5'-triphosphate + H+ | cytosol | 2.7.6.5 | k141_32_2 or k141_32_36 | -
Guanosine 3'-diphosphate 5'-triphosphate 3'-diphosphatase | Guanosine 3'-diphosphate 5'-triphosphate + H2O -> GTP + Diphosphate | cytosol | 3.1.7.2 | k141_32_2 | -
Guanosine-5'-triphosphate,3'-diphosphate diphosphatase | Guanosine 3'-diphosphate 5'-triphosphate + H2O -> H+ + Phosphate + Guanosine 3',5'-bis(diphosphate) | cytosol | 3.6.1.11, 3.6.1.40 | k141_36_62 or k141_47_40 | -
Hydroxyethylthiazole kinase | 4-Methyl-5-(2-hydroxyethyl)-thiazole + ATP -> 4-Methyl-5-(2-phosphoethyl)-thiazole + ADP + H+ | cytosol | 2.7.1.50 | k141_13_13 | -
Hydroxymethylpyrimidine kinase (ATP) | 4-Amino-5-hydroxymethyl-2-methylpyrimidine + ATP -> 4-Amino-2-methyl-5-phosphomethylpyrimidine + ADP + H+ | cytosol | 2.7.1.49 | k141_13_16 | -
Isochorismate synthase | Chorismate <-> Isochorismate | cytosol | 5.4.4.2 | - | -
Lipoyl-adenylate protein ligase | Lipoyl-AMP -> AMP + Lipoate (protein bound) | cytosol | - | k141_38_48 | -
L threonine kinase | ATP + L-Threonine -> ADP + H+ + L-Threonine O-3-phosphate | cytosol | 2.7.1.177 | k141_1_36 or k141_26_11 | -
NAD diphosphatase | H2O + NAD+ -> AMP + 2 H+ + NMN | cytosol | 3.6.1.22, 3.6.1.9 | k141_13_77 or k141_38_53 | -
Nicotinamide-nucleotide adenylyltransferase | ATP + H+ + NMN -> NAD+ + Diphosphate | cytosol | 2.7.7.1, 2.7.7.18 | k141_36_72 | -
NMN nucleosidase | H2O + NMN -> H+ + Nicotinamide + Alpha-D-Ribose 5-phosphate | cytosol | 3.2.2.14 | k141_47_9 | -
PDBL_4 | Dihydroxyacetone phosphate + L-Glutamine + Alpha-D-Ribose 5-phosphate -> L-Glutamate + 3 H2O + H+ + Phosphate + Pyridoxal 5'-phosphate | cytosol | - | k141_36_185 and k141_36_186 | -
NAD kinase | ATP + NAD+ -> ADP + H+ + NADP+ | cytosol | 2.7.1.23 | k141_36_84 | -
NAD nucleosidase | H2O + NAD+ -> ADPribose + H+ + Nicotinamide | cytosol | 3.2.2.5, 3.2.2.6, 3.5.1.- | - | -
NAD synthase (nh3) | ATP + Deamino-NAD+ + Ammonium -> AMP + H+ + NAD+ + Diphosphate | cytosol | 6.3.1.5, 6.3.5.1 | k141_46_11 | -
Nicotinic acid mononucleotide pyrophosphorylase | ATP + H2O + Nicotinate + 5-Phospho-alpha-D-ribose 1-diphosphate -> ADP + Nicotinate D-ribonucleotide + Phosphate + Diphosphate | cytosol | 6.3.4.21 | k141_24_30 | -
PDBL_3 | Dihydroxyacetone phosphate + L-Glutamine + D-Ribulose 5-phosphate -> L-Glutamate + 3 H2O + H+ + Phosphate + Pyridoxal 5'-phosphate | cytosol | - | k141_36_185 and k141_36_186 | -
Phosphopantothenoylcysteine decarboxylase | N-((R)-4-Phosphopantothenoyl)-L-cysteine + H+ -> CO2 + Pantetheine 4'-phosphate | cytosol | 4.1.1.36 | - | -
Pantetheine-phosphate adenylyltransferase | ATP + H+ + Pantetheine 4'-phosphate -> Dephospho-CoA + Diphosphate | cytosol | 2.7.7.3 | k141_24_18 or k141_36_34 | -
Dephospho-CoA kinase | ATP + Dephospho-CoA -> ADP + CoA + H+ | cytosol | 2.7.1.24 | k141_36_34 | -
Riboflavin synthase | 2 6,7-Dimethyl-8-(1-D-ribityl)lumazine -> 4-(1-D-Ribitylamino)-5-aminouracil + Riboflavin C17H20N4O6 | cytosol | 2.5.1.9 | - | -
Riboflavin kinase | ATP + Riboflavin C17H20N4O6 -> ADP + FMN C17H19N4O9P + H+ | cytosol | 2.7.1.26 | k141_7_11 | -
FMN adenylyltransferase | ATP + FMN C17H19N4O9P + H+ -> FAD + Diphosphate | cytosol | 2.7.7.2 | k141_7_11 | -
FMN reductase | FMN C17H19N4O9P + H+ + NADH -> Reduced FMN + NAD+ | cytosol | 1.5.1.-, 1.5.1.36, 1.5.1.39, 1.5.1.41, 1.5.1.42 | - | -
O-succinylbenzoate-CoA synthase | 2-Succinyl-6-hydroxy-2,4-cyclohexadiene-1-carboxylate -> H2O + O-Succinylbenzoate | cytosol | 4.2.1.113 | - | -
O-succinylbenzoate-CoA ligase | ATP + CoA + O-Succinylbenzoate -> AMP + Diphosphate + O-Succinylbenzoyl-CoA | cytosol | 6.2.1.26 | k141_60_77 | -
Naphthoate synthase | O-Succinylbenzoyl-CoA -> CoA + 1,4-Dihydroxy-2-naphthoate | cytosol | 4.1.3.36 | - | -
Tyrosine lyase | S-Adenosyl-L-methionine + NADPH + L-Tyrosine -> P-Cresol + 5'-Deoxyadenosine + Dehydroglycine + H+ + L-Methionine + NADP+ | cytosol | 4.1.99.19 | k141_36_97 | -
3-methyl-2-oxobutanoate hydroxymethyltransferase | 3-Methyl-2-oxobutanoate + H2O + 5,10-Methylenetetrahydrofolate -> 2-Dehydropantoate + 5,6,7,8-Tetrahydrofolate | cytosol | 2.1.2.11 | - | -
2-dehydropantoate 2-reductase | 2-Dehydropantoate + H+ + NADPH -> NADP+ + (R)-Pantoate | cytosol | 1.1.1.169 | k141_20_60 or k141_20_61 | -
Pantothenate synthase | Beta-Alanine + ATP + (R)-Pantoate -> AMP + H+ + (R)-Pantothenate + Diphosphate | cytosol | 6.3.2.1 | k141_59_98 | -
Pantothenate kinase | ATP + (R)-Pantothenate -> D-4'-Phosphopantothenate + ADP + H+ | cytosol | 2.7.1.33 | k141_36_205 | -
4-Hydroxy-L-threonine kinase | 4-Hydroxy-L-threonine + ATP -> ADP + H+ + O-Phospho-4-hydroxy-L-threonine | cytosol | 2.7.1 | - | -
4-Hydroxy-L-threonine synthase | H2O + O-Phospho-4-hydroxy-L-threonine -> 4-Hydroxy-L-threonine + Phosphate | cytosol | 4.2.3.1 | k141_36_76 | -
Pyridoxine 5-phosphate phosphatase | H2O + Pyridoxine 5'-phosphate -> Phosphate + Pyridoxine | cytosol | 3.1.3.74 | k141_4_22 | -
Pyridoxine kinase | ATP + Pyridoxine -> ADP + H+ + Pyridoxine 5'-phosphate | cytosol | 2.7.1.35 | k141_46_31 | -

Genes: k141_36_76, k141_19_173, k141_1_37, k141_23_53, k141_36_75, k141_13_14, k141_9_19, k141_32_66, k141_1_107, k141_60_88, k141_49_17, k141_49_19, k141_49_37, k141_32_97, k141_49_6, k141_49_38, k141_32_15, k141_32_89, k141_36_35, k141_19_12, k141_1_129, k141_36_196, k141_1_16, k141_36_34, k141_20_60, k141_20_61, k141_13_32, k141_36_173, k141_49_62, k141_32_87, k141_7_11, k141_20_78, k141_1_75, k141_32_2, k141_32_36, k141_20_4, k141_13_28, k141_49_36, k141_36_62, k141_47_40, k141_13_13, k141_13_16, k141_38_48, k141_1_36, k141_26_11, k141_13_31, k141_36_41, k141_19_167, k141_13_77, k141_38_53, k141_36_84, k141_46_11, k141_24_30, k141_36_72, k141_47_9, k141_32_65, k141_37_32, k141_59_98, k141_36_185, k141_36_186, k141_4_22, k141_32_139, k141_46_31, k141_36_205, k141_24_18, k141_32_67, k141_60_77, k141_24_32, k141_32_64, k141_36_96, k141_36_97